Pathway: Metabolic pathways - Dreissena polymorpha (zebra mussel) (part 5 of 11)
KEGG pathway dpol01100
Organism: Dreissena polymorpha (zebra mussel) (Eukaryotes > Animals > other Protostomes > Mollusks)
Genes are placed on KEGG's reference pathway by orthology. The organism may not use every step.

## N-glycan biosynthesis, complex type (module M00075, partly present)
2) (GlcNAc)3 (Man)3 (Asn)1 <=> (GlcNAc)4 (Man)3 (Asn)1. UDP-N-acetyl-D-glucosamine + G00014 <=> UDP + G00015 (R05985, EC 2.4.1.143). Catalysed by alpha-1,6-mannosyl-glycoprotein beta-1,2-N-acetylglucosaminyltransferase: 127841252, 127866703, 127869196.
3) (GlcNAc)4 (Man)3 (Asn)1 <=> (GlcNAc)5 (Man)3 (Asn)1. Reaction R05986. No gene is listed for this step.
4) From the product of step 2: (GlcNAc)4 (Man)3 (Asn)1 <=> (GlcNAc)5 (Man)3 (Asn)1. UDP-N-acetyl-D-glucosamine + G00015 <=> UDP + G00020 (R05987, EC 2.4.1.145). Catalysed by alpha-1,3-mannosylglycoprotein beta-1,4-N-acetylglucosaminyltransferase A/B: 127879420.
5) (GlcNAc)5 (Man)3 (Asn)1 <=> (GlcNAc)6 (Man)3 (Asn)1. UDP-N-acetyl-D-glucosamine + G00020 <=> UDP + G00021 (R05991, EC 2.4.1.155). Catalysed by alpha-1,3(6)-mannosylglycoprotein beta-1,6-N-acetyl-glucosaminyltransferase: 127846997.
6) (GlcNAc)6 (Man)3 (Asn)1 <=> (GlcNAc)7 (Man)3 (Asn)1. UDP-N-acetyl-D-glucosamine + G00021 <=> UDP + G00022 (R05992, EC 2.4.1.201). Catalysed by alpha-1,3-mannosylglycoprotein beta-1,4-N-acetylglucosaminyltransferase C: 127834346, 127846581.
7) From the product of step 2: (GlcNAc)4 (Man)3 (Asn)1 <=> Core fucose. GDP-L-fucose + G00015 <=> GDP + Core fucose (R05988, EC 2.4.1.68). Catalysed by glycoprotein 6-alpha-L-fucosyltransferase: 127831268, 127850559, 127871832, 127871838, 127873148, 127873229.
8) Core fucose <=> (Gal)2 (GlcNAc)4 (LFuc)1 (Man)3 (Asn)1. 2 UDP-D-galactose + Core fucose <=> 2 UDP + G00017 (R05989, EC 2.4.1.38). Catalysed by beta-1,4-galactosyltransferase 1: 127864768; beta-1,4-galactosyltransferase 3: 127850430, 127853978, 127864769, 127878707.
9) (Gal)2 (GlcNAc)4 (LFuc)1 (Man)3 (Asn)1 <=> DS 3. Reaction R05990. No gene is listed for this step.

## De novo pyrimidine biosynthesis, glutamine (+ PRPP) => UMP (module M00051, partly present)
1) L-Glutamine <=> Carbamoyl phosphate. 2 ATP + L-Glutamine + HCO3- + H2O <=> 2 ADP + Orthophosphate + L-Glutamate + Carbamoyl phosphate (R00575, EC 6.3.5.5). Catalysed by carbamoyl-phosphate synthase / aspartate carbamoyltransferase / dihydroorotase: 127869210.
2) Carbamoyl phosphate <=> N-Carbamoyl-L-aspartate. Carbamoyl phosphate + L-Aspartate <=> Orthophosphate + N-Carbamoyl-L-aspartate (R01397, EC 2.1.3.2). Catalysed by carbamoyl-phosphate synthase / aspartate carbamoyltransferase / dihydroorotase: 127869210.
3) N-Carbamoyl-L-aspartate <=> (S)-Dihydroorotate. (S)-Dihydroorotate + H2O <=> N-Carbamoyl-L-aspartate (R01993, EC 3.5.2.3). Catalysed by carbamoyl-phosphate synthase / aspartate carbamoyltransferase / dihydroorotase: 127869210.
4) (S)-Dihydroorotate <=> Orotate. (S)-Dihydroorotate + Quinone <=> Orotate + Hydroquinone (R01868, EC 1.3.5.2). Catalysed by dihydroorotate dehydrogenase: 127843812.
5) Orotate + 5-Phospho-alpha-D-ribose 1-diphosphate <=> Orotidine 5'-phosphate. Orotidine 5'-phosphate + Diphosphate <=> Orotate + 5-Phospho-alpha-D-ribose 1-diphosphate (R01870, EC 2.4.2.10). Catalysed by uridine monophosphate synthetase: 127882284.
6) Orotidine 5'-phosphate <=> UMP. Orotidine 5'-phosphate <=> UMP + CO2 (R00965, EC 4.1.1.23). Catalysed by uridine monophosphate synthetase: 127882284.

## Malonate semialdehyde pathway, propanoyl-CoA => acetyl-CoA (module M00013, partly present)
1) Propanoyl-CoA <=> Propenoyl-CoA. Electron-transferring flavoprotein + Propanoyl-CoA <=> Reduced electron-transferring flavoprotein + Propenoyl-CoA (R04432, EC 1.3.8.1). Catalysed by butyryl-CoA dehydrogenase: 127868345. Alternatively: Propanoyl-CoA + Oxygen <=> Propenoyl-CoA + Hydrogen peroxide (R12356, EC 1.3.3.6). Catalysed by acyl-CoA oxidase: 127848339, 127855383, 127882046.
2) Propenoyl-CoA <=> 3-Hydroxypropionyl-CoA. 3-Hydroxypropionyl-CoA <=> Propenoyl-CoA + H2O (R03045, EC 4.2.1.17). Catalysed by enoyl-CoA hydratase: 127863744, 127864102; enoyl-CoA hydratase / 3-hydroxyacyl-CoA dehydrogenase / 3,2-trans-enoyl-CoA isomerase: 127839426; enoyl-CoA hydratase / long-chain 3-hydroxyacyl-CoA dehydrogenase: 127861852, 127862733.
3) 3-Hydroxypropionyl-CoA <=> 3-Hydroxypropanoate. 3-Hydroxypropanoate + CoA <=> 3-Hydroxypropionyl-CoA + H2O (R03158, EC 3.1.2.4). Catalysed by 3-hydroxyisobutyryl-CoA hydrolase: 127859972.
4) 3-Hydroxypropanoate <=> 3-Oxopropanoate. Reaction R01608. No gene is listed for this step.
5) 3-Oxopropanoate <=> Acetyl-CoA. 3-Oxopropanoate + CoA + NAD+ <=> Acetyl-CoA + CO2 + NADH + H+ (R00705, EC 1.2.1.18, 1.2.1.27). Catalysed by malonate-semialdehyde dehydrogenase (acetylating) / methylmalonate-semialdehyde dehydrogenase: 127874962. Alternatively: 3-Oxopropanoate + CoA + NADP+ <=> Acetyl-CoA + CO2 + NADPH + H+ (R00706, EC 1.2.1.18). Catalysed by malonate-semialdehyde dehydrogenase (acetylating) / methylmalonate-semialdehyde dehydrogenase: 127874962.

## Glucuronate pathway (uronate pathway) (module M00014, partly present)
1) UDP-glucose <=> UDP-glucuronate. UDP-glucose + H2O + 2 NAD+ <=> UDP-glucuronate + 2 NADH + 2 H+ (R00286, EC 1.1.1.22). Catalysed by UDPglucose 6-dehydrogenase: 127879242.
2) UDP-glucuronate <=> beta-D-Glucuronoside. Reaction R01383. No gene is listed for this step.
3) beta-D-Glucuronoside <=> D-Glucuronate. H2O + beta-D-Glucuronoside <=> D-Glucuronate + Alcohol (R01478, EC 3.2.1.31). Catalysed by beta-glucuronidase: 127833553.
4) D-Glucuronate <=> L-Gulonate. Reaction R01481. No gene is listed for this step.
5) L-Gulonate <=> 3-Dehydro-L-gulonate. L-Gulonate + NAD+ <=> 3-Dehydro-L-gulonate + NADH + H+ (R02640, EC 1.1.1.45). Catalysed by L-gulonate 3-dehydrogenase: 127831939, 127850024, 127879725.
6) 3-Dehydro-L-gulonate <=> L-Xylulose. Reaction R01905. No gene is listed for this step.
7) L-Xylulose <=> Xylitol. Xylitol + NADP+ <=> L-Xylulose + NADPH + H+ (R01904, EC 1.1.1.10). Catalysed by L-xylulose reductase: 127832818, 127843024, 127866428, 127867955, 127867993, 127870348.
8) Xylitol <=> D-Xylulose. Xylitol + NAD+ <=> D-Xylulose + NADH + H+ (R01896, EC 1.1.1.14). Catalysed by L-iditol 2-dehydrogenase: 127853176, 127876629.
9) D-Xylulose <=> D-Xylulose 5-phosphate. ATP + D-Xylulose <=> ADP + D-Xylulose 5-phosphate (R01639, EC 2.7.1.17). Catalysed by xylulokinase: 127852846.

## Purine degradation, xanthine => urea (module M00546, partly present)
1) Xanthine <=> Urate. Reaction R02103 (127852722, 127852926, 127865162, 127871794, 127877386), as in step 7 of module M00958. Alternatively: Reaction R02107 (127852722, 127852926, 127865162, 127871794, 127877386), as in step 7 of module M00958.
2) Urate <=> 5-Hydroxyisourate. Urate + Oxygen + H2O <=> 5-Hydroxyisourate + Hydrogen peroxide (R02106, EC 1.7.3.3). Catalysed by urate oxidase: 127837492.
3) 5-Hydroxyisourate <=> 5-Hydroxy-2-oxo-4-ureido-2,5-dihydro-1H-imidazole-5-carboxylate. 5-Hydroxyisourate + H2O <=> 5-Hydroxy-2-oxo-4-ureido-2,5-dihydro-1H-imidazole-5-carboxylate (R06601, EC 3.5.2.17). Catalysed by 5-hydroxyisourate hydrolase: 127834924, 127879914.
4) 5-Hydroxy-2-oxo-4-ureido-2,5-dihydro-1H-imidazole-5-carboxylate <=> (S)-Allantoin. 5-Hydroxy-2-oxo-4-ureido-2,5-dihydro-1H-imidazole-5-carboxylate <=> (S)-Allantoin + CO2 (R06604, EC 4.1.1.97). Catalysed by 2-oxo-4-hydroxy-4-carboxy-5-ureidoimidazoline decarboxylase: 127831719, 127832105.
5) (S)-Allantoin <=> Allantoate. Reaction R02425. No gene is listed for this step.
6) Allantoate <=> Urea. Allantoate + H2O <=> (S)-Ureidoglycolate + Urea (R02422, EC 3.5.3.4). Catalysed by allantoicase: 127860945.

## beta-Oxidation, peroxisome, tri/dihydroxycholestanoyl-CoA => choloyl/chenodeoxycholoyl-CoA (module M00862, partly present)
1) (25S)-3alpha,7alpha,12alpha-Trihydroxy-5beta-cholestan-26-oyl-CoA <=> (24E)-3alpha,7alpha,12alpha-Trihydroxy-5beta-cholest-24-enoyl-CoA. Reaction R08735. No gene is listed for this step.
2) (24E)-3alpha,7alpha,12alpha-Trihydroxy-5beta-cholest-24-enoyl-CoA <=> (24R,25R)-3alpha,7alpha,12alpha,24-Tetrahydroxy-5beta-cholestanoyl-CoA. (24R,25R)-3alpha,7alpha,12alpha,24-Tetrahydroxy-5beta-cholestanoyl-CoA <=> (24E)-3alpha,7alpha,12alpha-Trihydroxy-5beta-cholest-24-enoyl-CoA + H2O (R04813, EC 4.2.1.107). Catalysed by (3R)-3-hydroxyacyl-CoA dehydrogenase / 3a,7a,12a-trihydroxy-5b-cholest-24-enoyl-CoA hydratase / enoyl-CoA hydratase 2: 127875952.
3) (24R,25R)-3alpha,7alpha,12alpha,24-Tetrahydroxy-5beta-cholestanoyl-CoA <=> 3alpha,7alpha,12alpha-Trihydroxy-5beta-24-oxocholestanoyl-CoA. (24R,25R)-3alpha,7alpha,12alpha,24-Tetrahydroxy-5beta-cholestanoyl-CoA + NAD+ <=> 3alpha,7alpha,12alpha-Trihydroxy-5beta-24-oxocholestanoyl-CoA + NADH + H+ (R04812, EC 1.1.1.-). Catalysed by (3R)-3-hydroxyacyl-CoA dehydrogenase / 3a,7a,12a-trihydroxy-5b-cholest-24-enoyl-CoA hydratase / enoyl-CoA hydratase 2: 127875952.
4) 3alpha,7alpha,12alpha-Trihydroxy-5beta-24-oxocholestanoyl-CoA <=> Choloyl-CoA. Propanoyl-CoA + Choloyl-CoA <=> CoA + 3alpha,7alpha,12alpha-Trihydroxy-5beta-24-oxocholestanoyl-CoA (R03719, EC 2.3.1.176). Catalysed by sterol carrier protein 2: 127861931, 127877757.
5) New starting compound: (25S)-3alpha,7alpha-Dihydroxy-5beta-cholestanoyl-CoA <=> (24E)-3alpha,7alpha-Dihydroxy-5beta-cholest-24-enoyl-CoA. Reaction R08740. No gene is listed for this step.
6) (24E)-3alpha,7alpha-Dihydroxy-5beta-cholest-24-enoyl-CoA <=> (24R,25R)-3alpha,7alpha,24-Trihydroxy-5beta-cholestanoyl-CoA. (24E)-3alpha,7alpha-Dihydroxy-5beta-cholest-24-enoyl-CoA + H2O <=> (24R,25R)-3alpha,7alpha,24-Trihydroxy-5beta-cholestanoyl-CoA (R04809, EC 4.2.1.107). Catalysed by (3R)-3-hydroxyacyl-CoA dehydrogenase / 3a,7a,12a-trihydroxy-5b-cholest-24-enoyl-CoA hydratase / enoyl-CoA hydratase 2: 127875952.
7) (24R,25R)-3alpha,7alpha,24-Trihydroxy-5beta-cholestanoyl-CoA <=> 3alpha,7alpha-Dihydroxy-5beta-24-oxocholestanoyl-CoA. (24R,25R)-3alpha,7alpha,24-Trihydroxy-5beta-cholestanoyl-CoA + NAD+ <=> 3alpha,7alpha-Dihydroxy-5beta-24-oxocholestanoyl-CoA + NADH + H+ (R04810, EC 1.1.1.-). Catalysed by (3R)-3-hydroxyacyl-CoA dehydrogenase / 3a,7a,12a-trihydroxy-5b-cholest-24-enoyl-CoA hydratase / enoyl-CoA hydratase 2: 127875952.
8) 3alpha,7alpha-Dihydroxy-5beta-24-oxocholestanoyl-CoA <=> Chenodeoxycholoyl-CoA. Propanoyl-CoA + Chenodeoxycholoyl-CoA <=> CoA + 3alpha,7alpha-Dihydroxy-5beta-24-oxocholestanoyl-CoA (R04811, EC 2.3.1.176). Catalysed by sterol carrier protein 2: 127861931, 127877757.

## Heme biosynthesis, bacteria, glutamyl-tRNA => coproporphyrin III => heme (module M00926, partly present)
1) L-Glutamyl-tRNA(Glu) <=> (S)-4-Amino-5-oxopentanoate. Reaction R04109. No gene is listed for this step.
2) (S)-4-Amino-5-oxopentanoate <=> 5-Aminolevulinate. Reaction R02272. No gene is listed for this step.
3) 5-Aminolevulinate <=> Porphobilinogen. Reaction R00036 (127838868), as in step 2 of module M00868.
4) Porphobilinogen <=> Hydroxymethylbilane. Reaction R00084 (127859381, 127860916), as in step 3 of module M00868.
5) Hydroxymethylbilane <=> Uroporphyrinogen III. Reaction R03165 (127842823), as in step 4 of module M00868.
6) Uroporphyrinogen III <=> Coproporphyrinogen III. Reaction R03197 (127862424), as in step 5 of module M00868.
7) Coproporphyrinogen III <=> Coproporphyrin III. Coproporphyrinogen III + 3 Oxygen <=> Coproporphyrin III + 3 Hydrogen peroxide (R04178, EC 1.3.3.15). Catalysed by protoporphyrinogen/coproporphyrinogen III oxidase: 127838784, 127840070.
8) Coproporphyrin III <=> Fe-coproporphyrin III. Fe-coproporphyrin III + 2 H+ <=> Coproporphyrin III + Fe2+ (R11329, EC 4.99.1.9). Catalysed by protoporphyrin/coproporphyrin ferrochelatase: 127832035.
9) Fe-coproporphyrin III <=> Heme. Reaction R11522. No gene is listed for this step.

## O-glycan biosynthesis, mucin type core (module M00056, partly present)
1) [Protein]-L-serine + UDP-N-acetyl-D-galactosamine <=> Tn antigen. UDP-N-acetyl-D-galactosamine + [Protein]-L-serine <=> UDP + Tn antigen (R05907, EC 2.4.1.41). Catalysed by polypeptide N-acetylgalactosaminyltransferase: 127835318, 127835983, 127836346, 127840825, 127846977, 127854466, 127854469, 127854470, 127854819, 127854872, 127854988, 127854990, 127856466, 127856926, 127857904, 127861991, 127862989, 127863182, 127863699, 127863815, 127873062, 127873063, 127876054, 127876425, 127878499, 127879369, 127881219, 127881356.
2) Tn antigen <=> Thomsen-Friedenreich antigen. UDP-D-galactose + Tn antigen <=> UDP + Thomsen-Friedenreich antigen (R05908, EC 2.4.1.122). Catalysed by glycoprotein-N-acetylgalactosamine 3-beta-galactosyltransferase: 127831193, 127839237, 127841595, 127842689, 127842690, 127845472, 127854820, 127854876, 127855949, 127855950, 127857772, 127858982, 127881389.
3) Thomsen-Friedenreich antigen <=> (Gal)1 (GalNAc)1 (GlcNAc)1 (Ser/Thr)1. UDP-N-acetyl-D-glucosamine + Thomsen-Friedenreich antigen <=> UDP + G00025 (R05912, EC 2.4.1.102). Catalysed by beta-1,3-galactosyl-O-glycosyl-glycoprotein beta-1,6-N-acetylglucosaminyltransferase: 127838254, 127846593, 127853455, 127853536, 127854117, 127857464, 127858754, 127858755, 127858756, 127862719, 127867418, 127867419, 127867423, 127867424, 127870381, 127871414, 127873624, 127881259, 127881260, 127881266, 127881267, 127881386; N-acetylglucosaminyltransferase 3, mucin type: 127832215, 127834080.
4) From the product of step 1: Tn antigen <=> (GalNAc)1 (GlcNAc)1 (Ser/Thr)1. Reaction R05909. No gene is listed for this step.
5) (GalNAc)1 (GlcNAc)1 (Ser/Thr)1 <=> (GalNAc)1 (GlcNAc)2 (Ser/Thr)1. UDP-N-acetyl-D-glucosamine + G00028 <=> UDP + G00029 (R05915, EC 2.4.1.148). Catalysed by N-acetylglucosaminyltransferase 3, mucin type: 127832215, 127834080.
6) From the product of step 1: Tn antigen <=> (GalNAc)1 (GlcNAc)1 (Ser/Thr)1. UDP-N-acetyl-D-glucosamine + Tn antigen <=> UDP + G00031 (R05910, EC 2.4.1.102). Catalysed by beta-1,3-galactosyl-O-glycosyl-glycoprotein beta-1,6-N-acetylglucosaminyltransferase: 127838254, 127846593, 127853455, 127853536, 127854117, 127857464, 127858754, 127858755, 127858756, 127862719, 127867418, 127867419, 127867423, 127867424, 127870381, 127871414, 127873624, 127881259, 127881260, 127881266, 127881267, 127881386.

## NAD biosynthesis, aspartate => quinolinate => NAD (module M00115, partly present)
1) L-Aspartate <=> Iminoaspartate. L-Aspartate + NAD+ <=> Iminoaspartate + NADH + H+ (R07410, EC 1.4.1.21). Catalysed by aspartate dehydrogenase: 127872103. Alternatively: L-Aspartate + NADP+ <=> Iminoaspartate + NADPH + H+ (R07407, EC 1.4.1.21). Catalysed by aspartate dehydrogenase: 127872103.
2) Iminoaspartate <=> Quinolinate. Reaction R04292. No gene is listed for this step.
3) Quinolinate <=> Nicotinate D-ribonucleotide. Reaction R03348 (127832258), as in step 7 of module M00912.
4) Nicotinate D-ribonucleotide <=> Deamino-NAD+. Reaction R03005 (127842326), as in step 8 of module M00912.
5) Deamino-NAD+ <=> NAD+. Reaction R00257 (127854246), as in step 9 of module M00912.

## Catecholamine biosynthesis, tyrosine => dopamine => noradrenaline => adrenaline (module M00042, partly present)
1) L-Tyrosine <=> 3,4-Dihydroxy-L-phenylalanine. L-Tyrosine + Oxygen <=> 3,4-Dihydroxy-L-phenylalanine + H2O (R00731, EC 1.14.18.1). Catalysed by tyrosinase: 127845285. Alternatively: Tetrahydrobiopterin + L-Tyrosine + Oxygen <=> 3,4-Dihydroxy-L-phenylalanine + Dihydrobiopterin + H2O (R01815, EC 1.14.16.2). Catalysed by tyrosine 3-monooxygenase: 127847910, 127848568.
2) 3,4-Dihydroxy-L-phenylalanine <=> Dopamine. 3,4-Dihydroxy-L-phenylalanine <=> Dopamine + CO2 (R02080, EC 4.1.1.28). Catalysed by aromatic-L-amino-acid/L-tryptophan decarboxylase: 127837897, 127840003, 127840771, 127843523.
3) Dopamine <=> L-Noradrenaline. Dopamine + 2 Ascorbate + Oxygen <=> L-Noradrenaline + 2 Monodehydroascorbate + H2O (R02535, EC 1.14.17.1). Catalysed by dopamine beta-monooxygenase: 127839781.
4) L-Noradrenaline <=> L-Adrenaline. Reaction R02533. No gene is listed for this step.

## Lipoic acid biosynthesis, plants and bacteria, octanoyl-ACP => dihydrolipoyl-E2/H (module M00881, partly present)
1) Octanoyl-[acp] <=> [Lipoyl-carrier protein E2]-N6-octanoyl-L-lysine. Octanoyl-[acp] + Lipoyl-carrier protein E2 <=> [Lipoyl-carrier protein E2]-N6-octanoyl-L-lysine + Acyl-carrier protein (R12427, EC 2.3.1.181). Catalysed by lipoyltransferase 1: 127843555.
2) [Lipoyl-carrier protein E2]-N6-octanoyl-L-lysine <=> Enzyme N6-(dihydrolipoyl)lysine. [Lipoyl-carrier protein E2]-N6-octanoyl-L-lysine + [Fe-S] cluster scaffold protein carrying a [4Fe-4S]2+ cluster + 2 S-Adenosyl-L-methionine + 2 Reduced [2Fe-2S] ferredoxin + 8 H+ <=> Enzyme N6-(dihydrolipoyl)lysine + [Fe-S] cluster scaffold protein + 2 Hydrogen sulfide + 4 Fe2+ + 2 L-Methionine + 2 5'-Deoxyadenosine + 2 Oxidized [2Fe-2S] ferredoxin (R12423, EC 2.8.1.8). Catalysed by lipoyl synthase: 127858945.
3) From the substrate of step 1: Octanoyl-[acp] <=> [Glycine cleavage system H]-N6-octanoyl-L-lysine. Reaction R12428 (127834899, 127834979), as in step 1 of module M00883.
4) [Glycine cleavage system H]-N6-octanoyl-L-lysine <=> Dihydrolipoylprotein. Reaction R12424 (127858945), as in step 2 of module M00883.

## Ornithine-ammonia cycle (module M00978, partly present)
1) Ammonia <=> L-Glutamine. ATP + L-Glutamate + Ammonia <=> ADP + Orthophosphate + L-Glutamine (R00253, EC 6.3.1.2). Catalysed by glutamine synthetase: 127836942, 127837490, 127847209.
2) L-Glutamine <=> Carbamoyl phosphate. Reaction R00575 (127869210), as in step 1 of module M00051.
3) Carbamoyl phosphate <=> L-Citrulline. Reaction R01398. No gene is listed for this step.
4) L-Citrulline <=> N-(L-Arginino)succinate. ATP + L-Citrulline + L-Aspartate <=> AMP + Diphosphate + N-(L-Arginino)succinate (R01954, EC 6.3.4.5). Catalysed by argininosuccinate synthase: 127838660.
5) N-(L-Arginino)succinate <=> L-Arginine. N-(L-Arginino)succinate <=> Fumarate + L-Arginine (R01086, EC 4.3.2.1). Catalysed by argininosuccinate lyase: 127853484.
6) L-Arginine <=> CO2 + Ammonia. Reaction R13308. No gene is listed for this step.

## Molybdenum cofactor biosynthesis, GTP => molybdenum cofactor (module M00880, partly present)
1) GTP <=> (8S)-3',8-Cyclo-7,8-dihydroguanosine 5'-triphosphate. GTP + S-Adenosyl-L-methionine + Reduced acceptor <=> (8S)-3',8-Cyclo-7,8-dihydroguanosine 5'-triphosphate + 5'-Deoxyadenosine + L-Methionine + Acceptor (R09394, EC 4.1.99.22). Catalysed by GTP 3',8-cyclase / cyclic pyranopterin monophosphate synthase: 127875249.
2) (8S)-3',8-Cyclo-7,8-dihydroguanosine 5'-triphosphate <=> Precursor Z. (8S)-3',8-Cyclo-7,8-dihydroguanosine 5'-triphosphate + H2O <=> Precursor Z + Diphosphate (R11372, EC 4.6.1.17). Catalysed by GTP 3',8-cyclase / cyclic pyranopterin monophosphate synthase: 127875249.
3) Precursor Z <=> Molybdopterin. Precursor Z + 2 Thiocarboxy-[sulfur-carrier protein] <=> Molybdopterin + 2 Sulfur-carrier protein (R09395, EC 2.8.1.12). Catalysed by molybdopterin synthase catalytic subunit: 127879302.
4) Molybdopterin <=> Adenylated molybdopterin. Reaction R09726. No gene is listed for this step.
5) Adenylated molybdopterin <=> Molybdoenzyme molybdenum cofactor. Reaction R09735. No gene is listed for this step.

## Betaine degradation, bacteria, betaine => pyruvate (module M00975, partly present)
1) Betaine <=> N,N-Dimethylglycine. Reaction R13016. No gene is listed for this step.
2) N,N-Dimethylglycine <=> Sarcosine. Reaction R01564 or R01565 or R13028. No gene is listed for this step.
3) Sarcosine <=> Glycine. Sarcosine + H2O + Oxygen <=> Glycine + Formaldehyde + Hydrogen peroxide (R00610, EC 1.5.3.1). Catalysed by sarcosine oxidase / L-pipecolate oxidase: 127861796, 127863154.
4) Glycine <=> L-Serine. Reaction R00945 (127866521, 127881182), as in step 1 of module M00141.
5) L-Serine <=> Pyruvate. L-Serine <=> Pyruvate + Ammonia (R00220, EC 4.3.1.17, 4.3.1.19). Catalysed by threonine dehydratase: 127841099; L-serine/L-threonine ammonia-lyase: 127841817.

## Melatonin biosynthesis, animals, tryptophan => serotonin => melatonin (module M00037, partly present)
1) L-Tryptophan <=> 5-Hydroxy-L-tryptophan. Tetrahydrobiopterin + L-Tryptophan + Oxygen <=> 5-Hydroxy-L-tryptophan + Dihydrobiopterin + H2O (R01814, EC 1.14.16.4). Catalysed by tryptophan 5-monooxygenase: 127852644, 127853382.
2) 5-Hydroxy-L-tryptophan <=> Serotonin. 5-Hydroxy-L-tryptophan <=> Serotonin + CO2 (R02701, EC 4.1.1.28). Catalysed by aromatic-L-amino-acid/L-tryptophan decarboxylase: 127837897, 127840003, 127840771, 127843523.
3) Serotonin <=> N-Acetylserotonin. Reaction R02911. No gene is listed for this step.
4) N-Acetylserotonin <=> Melatonin. Reaction R03130. No gene is listed for this step.

## Conjugated bile acid biosynthesis, cholate => taurocholate/glycocholate (module M00106, partly present)
1) Cholic acid <=> Choloyl-CoA. Reaction R02794. No gene is listed for this step.
2) Choloyl-CoA <=> Taurocholate. Choloyl-CoA + Taurine <=> CoA + Taurocholate (R03720, EC 2.3.1.65). Catalysed by bile acid-CoA:amino acid N-acyltransferase: 127853306, 127853745, 127870784, 127873764.
3) From the product of step 1: Choloyl-CoA <=> Glycocholate. Choloyl-CoA + Glycine <=> CoA + Glycocholate (R03718, EC 2.3.1.65). Catalysed by bile acid-CoA:amino acid N-acyltransferase: 127853306, 127853745, 127870784, 127873764.

## Sulfoglycolipids biosynthesis, ceramide/1-alkyl-2-acylglycerol => sulfatide/seminolipid (module M00067, partly present)
1) N-Acylsphingosine <=> Galactosylceramide. Reaction R01500. No gene is listed for this step.
2) Galactosylceramide <=> Sulfatide. 3'-Phosphoadenylyl sulfate + Galactosylceramide <=> Adenosine 3',5'-bisphosphate + Sulfatide (R04017, EC 2.8.2.11). Catalysed by galactosylceramide sulfotransferase: 127837834, 127847990, 127856404, 127875387.
3) New starting compound: 1-Alkyl-2-acylglycerol <=> Galactosyl-1-alkyl-2-acylglycerol. Reaction R10804. No gene is listed for this step.
4) Galactosyl-1-alkyl-2-acylglycerol <=> Seminolipid. 3'-Phosphoadenylyl sulfate + Galactosyl-1-alkyl-2-acylglycerol <=> Adenosine 3',5'-bisphosphate + Seminolipid (R10805, EC 2.8.2.11). Catalysed by galactosylceramide sulfotransferase: 127837834, 127847990, 127856404, 127875387.

## Phosphatidylethanolamine (PE) biosynthesis, PA => PS => PE (module M00093, partly present)
1) Phosphatidate <=> CDP-diacylglycerol. CTP + Phosphatidate <=> Diphosphate + CDP-diacylglycerol (R01799, EC 2.7.7.41). Catalysed by phosphatidate cytidylyltransferase: 127868783, 127868807.
2) CDP-diacylglycerol <=> Phosphatidylserine. Reaction R01800. No gene is listed for this step.
3) Phosphatidylserine <=> Phosphatidylethanolamine. Phosphatidylserine <=> Phosphatidylethanolamine + CO2 (R02055, EC 4.1.1.65). Catalysed by phosphatidylserine decarboxylase: 127852996.

## Further reactions
* Cholesterol <=> 7alpha-Hydroxycholesterol. Cholesterol + Oxygen + [Reduced NADPH---hemoprotein reductase] <=> 7alpha-Hydroxycholesterol + [Oxidized NADPH---hemoprotein reductase] + H2O (R01463, EC 1.14.14.23). Catalysed by cholesterol 7alpha-monooxygenase: 127832277, 127881121.
* (25R)-3alpha,7alpha,12alpha-Trihydroxy-5beta-cholestan-26-oyl-CoA <=> (25S)-3alpha,7alpha,12alpha-Trihydroxy-5beta-cholestan-26-oyl-CoA (R08734, EC 5.1.99.4). Catalysed by alpha-methylacyl-CoA racemase: 127877989.
* Choloyl-CoA <=> Cholic acid. Choloyl-CoA + H2O <=> Cholic acid + CoA (R07296, EC 3.1.2.27). Catalysed by bile acid-CoA:amino acid N-acyltransferase: 127853306, 127853745, 127870784, 127873764; acyl-CoA thioesterase 8: 127882083, 127882376.
* (25R)-3alpha,7alpha-Dihydroxy-5beta-cholestanoyl-CoA <=> (25S)-3alpha,7alpha-Dihydroxy-5beta-cholestanoyl-CoA (R08739, EC 5.1.99.4). Catalysed by alpha-methylacyl-CoA racemase: 127877989.
* Chenodeoxycholoyl-CoA <=> Chenodeoxycholate. Chenodeoxycholate + CoA <=> Chenodeoxycholoyl-CoA + H2O (R03974, EC 3.1.2.27). Catalysed by bile acid-CoA:amino acid N-acyltransferase: 127853306, 127853745, 127870784, 127873764; acyl-CoA thioesterase 8: 127882083, 127882376.
* 4alpha-Methyl-5alpha-ergosta-8,14,24(28)-trien-3beta-ol <=> 4alpha-Methylfecosterol. 4alpha-Methyl-5alpha-ergosta-8,14,24(28)-trien-3beta-ol + NADPH + H+ <=> 4alpha-Methylfecosterol + NADP+ (R07483, EC 1.3.1.70). Catalysed by Delta14-sterol reductase: 127837550.
* 4alpha-Methylfecosterol <=> 24-Methylenelophenol (R07484, EC 5.3.3.5). Catalysed by cholestenol Delta-isomerase: 127858204, 127867532.
* Delta7-Avenasterol <=> 5-Dehydroavenasterol. Delta7-Avenasterol + 2 Ferrocytochrome b5 + Oxygen + 2 H+ <=> 5-Dehydroavenasterol + 2 Ferricytochrome b5 + 2 H2O (R07486, EC 1.14.19.20). Catalysed by Delta7-sterol 5-desaturase: 127855094.
* 5-Dehydroavenasterol <=> Isofucosterol (R07487, EC 1.3.1.21). Catalysed by 7-dehydrocholesterol reductase: 127853110, 127861466, 127862103, 127862104, 127862105, 127862107.
* Isofucosterol <=> beta-Sitosterol. Isofucosterol + NADPH + H+ <=> beta-Sitosterol + NADP+ (R07488, EC 1.3.1.-). Catalysed by Delta24-sterol reductase: 127867497.
* Episterol <=> 5-Dehydroepisterol. Episterol + 2 Ferrocytochrome b5 + Oxygen + 2 H+ <=> 5-Dehydroepisterol + 2 Ferricytochrome b5 + 2 H2O (R07491, EC 1.14.19.20). Catalysed by Delta7-sterol 5-desaturase: 127855094.
* 5-Dehydroepisterol <=> 24-Methylenecholesterol (R07492, EC 1.3.1.21). Catalysed by 7-dehydrocholesterol reductase: 127853110, 127861466, 127862103, 127862104, 127862105, 127862107.
* 24-Methylenecholesterol <=> Campesterol. 24-Methylenecholesterol + NADPH + H+ <=> Campesterol + NADP+ (R07493, EC 1.3.1.-). Catalysed by Delta24-sterol reductase: 127867497.
* (3S)-Citramalyl-CoA <=> Acetyl-CoA + Pyruvate (R00237, EC 4.1.3.25). Catalysed by (S)-citramalyl-CoA lyase: 127852146.
* OPC8-CoA <=> trans-2-Enoyl-OPC8-CoA. OPC8-CoA + FAD <=> trans-2-Enoyl-OPC8-CoA + FADH2 (R07888, EC 1.3.3.6). Catalysed by acyl-CoA oxidase: 127848339, 127855383, 127882046.
* 3-Oxo-OPC8-CoA <=> OPC6-CoA. OPC6-CoA + Acetyl-CoA <=> CoA + 3-Oxo-OPC8-CoA (R07891, EC 2.3.1.16). Catalysed by acetyl-CoA acyltransferase 1: 127855352, 127856119.
* OPC6-CoA <=> trans-2-Enoyl-OPC6-CoA. OPC6-CoA + FAD <=> trans-2-Enoyl-OPC6-CoA + FADH2 (R07892, EC 1.3.3.6). Catalysed by acyl-CoA oxidase: 127848339, 127855383, 127882046.
* 3-Oxo-OPC6-CoA <=> OPC4-CoA. OPC4-CoA + Acetyl-CoA <=> CoA + 3-Oxo-OPC6-CoA (R07895, EC 2.3.1.16). Catalysed by acetyl-CoA acyltransferase 1: 127855352, 127856119.
* OPC4-CoA <=> trans-2-Enoyl-OPC4-CoA. OPC4-CoA + FAD <=> trans-2-Enoyl-OPC4-CoA + FADH2 (R07896, EC 1.3.3.6). Catalysed by acyl-CoA oxidase: 127848339, 127855383, 127882046.
* 3-Oxo-OPC4-CoA <=> (+)-7-Isojasmonic acid CoA. (+)-7-Isojasmonic acid CoA + Acetyl-CoA <=> CoA + 3-Oxo-OPC4-CoA (R07899, EC 2.3.1.16). Catalysed by acetyl-CoA acyltransferase 1: 127855352, 127856119.
* L-Phenylalanine <=> trans-Cinnamate. L-Phenylalanine <=> trans-Cinnamate + Ammonia (R00697, EC 4.3.1.24). Catalysed by phenylalanine ammonia-lyase: 127844711.
* 4-Coumarate <=> p-Coumaroyl-CoA. ATP + 4-Coumarate + CoA <=> AMP + Diphosphate + p-Coumaroyl-CoA (R01616, EC 6.2.1.12). Catalysed by 4-coumarate--CoA ligase: 127868322, 127874556, 127875251, 127875253.
* Pyruvate <=> Oxaloacetate. ATP + Pyruvate + HCO3- <=> ADP + Orthophosphate + Oxaloacetate (R00344, EC 6.4.1.1). Catalysed by pyruvate carboxylase: 127872890.
* (2S)-Ethylmalonyl-CoA <=> (2R)-Ethylmalonyl-CoA (R09979, EC 5.1.99.1). Catalysed by methylmalonyl-CoA/ethylmalonyl-CoA epimerase: 127878593.
* 2-Oxoglutarate <=> L-Glutamate. L-Glutamate + NADP+ + H2O <=> 2-Oxoglutarate + Ammonia + NADPH + H+ (R00248, EC 1.4.1.3). Catalysed by glutamate dehydrogenase (NAD(P)+): 127865927.
* D-Erythrose 4-phosphate + Glycerone phosphate <=> Sedoheptulose 1,7-bisphosphate. Sedoheptulose 1,7-bisphosphate <=> Glycerone phosphate + D-Erythrose 4-phosphate (R01829, EC 4.1.2.13). Catalysed by fructose-bisphosphate aldolase, class I: 127852125, 127853364.
* 3-Methyl-2-oxobutanoic acid <=> L-Valine. L-Valine + 2-Oxoglutarate <=> 3-Methyl-2-oxobutanoic acid + L-Glutamate (R01214, EC 2.6.1.42). Catalysed by branched-chain amino acid aminotransferase: 127869412, 127877573.
* (S)-3-Methyl-2-oxopentanoic acid <=> L-Isoleucine. L-Isoleucine + 2-Oxoglutarate <=> (S)-3-Methyl-2-oxopentanoic acid + L-Glutamate (R02199, EC 2.6.1.42). Catalysed by branched-chain amino acid aminotransferase: 127869412, 127877573.
* D-Glycerate <=> 2-Phospho-D-glycerate. D-Glycerate + ATP <=> 2-Phospho-D-glycerate + ADP (R08572, EC 2.7.1.165). Catalysed by glycerate 2-kinase: 127880825.
* L-Glutamate <=> L-Glutamyl-tRNA(Glu). tRNA(Glu) + L-Glutamate + ATP <=> L-Glutamyl-tRNA(Glu) + Diphosphate + AMP (R05578, EC 6.1.1.17). Catalysed by glutamyl-tRNA synthetase: 127833935, 127833937; bifunctional glutamyl/prolyl-tRNA synthetase: 127871312.
* Malonyl-[acp] methyl ester <=> 3-Ketoglutaryl-[acp] methyl ester. Malonyl-[acp] methyl ester + Malonyl-[acyl-carrier protein] <=> 3-Ketoglutaryl-[acp] methyl ester + CO2 + Acyl-carrier protein (R10115, EC 2.3.1.179). Catalysed by 3-oxoacyl-[acyl-carrier-protein] synthase II: 127835930.
* Glutaryl-[acp] methyl ester <=> 3-Ketopimeloyl-[acp] methyl ester. Glutaryl-[acp] methyl ester + Malonyl-[acyl-carrier protein] <=> 3-Ketopimeloyl-[acp] methyl ester + CO2 + Acyl-carrier protein (R10119, EC 2.3.1.179). Catalysed by 3-oxoacyl-[acyl-carrier-protein] synthase II: 127835930.
* Dodecanoyl-[acyl-carrier protein] <=> Dodecanoic acid. Dodecanoyl-[acyl-carrier protein] + H2O <=> Acyl-carrier protein + Dodecanoic acid (R04014, EC 3.1.2.21). Catalysed by medium-chain acyl-[acyl-carrier-protein] hydrolase: 127877749.
* Uridine <=> alpha-D-Ribose 1-phosphate. Uridine + Orthophosphate <=> Uracil + alpha-D-Ribose 1-phosphate (R01876, EC 2.4.2.3). Catalysed by uridine phosphorylase: 127859416, 127860936.
* Riboflavin <=> FMN. ATP + Riboflavin <=> ADP + FMN (R00549, EC 2.7.1.26). Catalysed by riboflavin kinase: 127858007.
* FMN <=> FAD. ATP + FMN <=> Diphosphate + FAD (R00161, EC 2.7.7.2). Catalysed by FAD synthetase: 127841479.
* 5-Methoxy-2-methyl-3-(all-trans-polyprenyl)benzene-1,4-diol <=> 3-Demethylubiquinol. 5-Methoxy-2-methyl-3-(all-trans-polyprenyl)benzene-1,4-diol + Reduced acceptor + Oxygen <=> 3-Demethylubiquinol + Acceptor + H2O (R12067, EC 1.14.99.60). Catalysed by 3-demethoxyubiquinol 3-hydroxylase: 127866334.
* meso-2,6-Diaminoheptanedioate <=> L-Lysine. meso-2,6-Diaminoheptanedioate <=> L-Lysine + CO2 (R00451, EC 4.1.1.20). Catalysed by diaminopimelate decarboxylase: 127856872, 127856873.
* L-Cystathionine <=> L-Homocysteine. L-Cystathionine + H2O <=> L-Homocysteine + Ammonia + Pyruvate (R01286, EC 4.4.1.13). Catalysed by kynurenine---oxoglutarate transaminase / cysteine-S-conjugate beta-lyase / glutamine---phenylpyruvate transaminase: 127839043.
* L-Homocysteine <=> L-Methionine. 5-Methyltetrahydrofolate + L-Homocysteine <=> Tetrahydrofolate + L-Methionine (R00946, EC 2.1.1.13). Catalysed by 5-methyltetrahydrofolate--homocysteine methyltransferase: 127875446.
* Cob(II)yrinate a,c diamide <=> Adenosyl cobyrinate a,c diamide. 2 ATP + 2 Cob(II)yrinate a,c diamide + [Reduced NADPH---hemoprotein reductase] <=> 2 Triphosphate + 2 Adenosyl cobyrinate a,c diamide + [Oxidized NADPH---hemoprotein reductase] (R12184, EC 2.5.1.17). Catalysed by cob(I)alamin adenosyltransferase: 127844068.
* 5-Carboxy-2-pentenoyl-CoA <=> (3S)-3-Hydroxyadipyl-CoA. 5-Carboxy-2-pentenoyl-CoA + H2O <=> (3S)-3-Hydroxyadipyl-CoA (R06942, EC 4.2.1.17). Catalysed by enoyl-CoA hydratase: 127863744, 127864102; enoyl-CoA hydratase / 3-hydroxyacyl-CoA dehydrogenase / 3,2-trans-enoyl-CoA isomerase: 127839426; enoyl-CoA hydratase / long-chain 3-hydroxyacyl-CoA dehydrogenase: 127861852, 127862733.
